100_or_mb1_mdr_rdr_dp_mb2_lib_bz_fix (JorgeAEP/JorgeEspejel_MasterThesis): Nucleotide Metabolism
Organism: an organism or community that the file does not name
25 reactions and 12 genes.
The model file names no subsystems; reactions are grouped by the subsystem or pathway that their identifiers have in BiGG, VMH, KEGG or MetaCyc, so a group may be only a fragment of its pathway.

1. Adenylate kinase (Inorganic triphosphate), EC 2.7.4.3
   AMP + Inorganic triphosphate <=> ADP + Diphosphate  (cytosol)
   Genes: DNMBOK_05061
   MetaNetX MNXR95451

2. DTTP cytidine 5'-phosphotransferase
   Cytidine + DTTP <=> CMP + DTDP + H+  (cytosol)
   Genes: DNMBOK_04573

3. CMP deaminase, EC 3.5.4.12
   CMP + H2O + H+ => Ammonium + UMP  (cytosol)
   Genes: DNMBOK_00061 or DNMBOK_00461
   MetaNetX MNXR96803

4. CTP synthase  NH3, EC 6.3.4.2
   ATP + Ammonium + UTP => ADP + CTP + 2 H+ + Phosphate  (cytosol)
   Genes: DNMBOK_02048
   Rhea 16597, 16598; KEGG R00571; MetaNetX MNXR96944

5. Cytidine kinase (ATP)
   ATP + Cytidine => ADP + CMP + H+  (cytosol)
   Genes: DNMBOK_04573

6. Cytidylate kinase (dCMP,dGTP)
   Cytidine + DGTP <=> CMP + DGDP + H+  (cytosol)
   Genes: DNMBOK_04573

7. DATP cytidine 5'-phosphotransferase
   Cytidine + DATP => CMP + DADP + H+  (cytosol)
   Genes: DNMBOK_04573

8. Deoxyadenosine kinase
   ATP + Deoxyadenosine => ADP + DAMP + H+  (cytosol)
   Genes: DNMBOK_01004 or DNMBOK_01256

9. DATP uridine 5'-phosphotransferase
   DATP + Uridine => DADP + UMP + H+  (cytosol)
   Genes: DNMBOK_04573

10. DCTP cytidine 5'-phosphotransferase
   Cytidine + DCTP => CMP + DCDP + H+  (cytosol)
   Genes: DNMBOK_04573

11. DTTP uridine 5'-phosphotransferase
   DTTP + Uridine => DTDP + UMP + H+  (cytosol)
   Genes: DNMBOK_04573

12. DUTP cytidine 5'-phosphotransferase
   Cytidine + DUTP => CMP + DUDP + H+  (cytosol)
   Genes: DNMBOK_04573

13. DUTP uridine 5'-phosphotransferase
   DUTP + Uridine => DUDP + UMP + H+  (cytosol)
   Genes: DNMBOK_04573

14. Glutamyl-tRNA synthetase
   ATP + L-Glutamate + TRNA (Glu) => AMP + L-Glutamyl-tRNA(Glu) + Diphosphate  (cytosol)
   Genes: DNMBOK_00516

15. 5-Methylcytosine aminohydrolase, EC 3.5.4.1
   5-Methylcytosine + H2O + H+ => Ammonium + Thymine  (cytosol)
   Genes: DNMBOK_01052 or DNMBOK_02641
   Rhea 30759, 30760; KEGG R01411; MetaNetX MNXR101425

16. Nucleoside triphosphate pyrophosphorylase (xtp)
   H2O + XTP => Diphosphate + Xanthosine 5'-phosphate + H+  (cytosol)
   Genes: DNMBOK_02073

17. Nucleoside triphosphate pyrophosphorylase (itp)
   H2O + ITP => IMP + Diphosphate + H+  (cytosol)
   Genes: DNMBOK_02073

18. Pyrimidine-nucleoside phosphorylase (cytosine)
   Cytidine + Phosphate <=> Cytosine + Alpha-D-Ribose 1-phosphate  (cytosol)

19. Thymidine kinase (ATP:thymidine)
   ATP + Thymidine => ADP + DTMP + H+  (cytosol)
   Genes: DNMBOK_00123

20. UTP cytidine 5'-phosphotransferase
   Cytidine + UTP => CMP + UDP + H+  (cytosol)
   Genes: DNMBOK_04573

21. DCTP uridine 5'-phosphotransferase
   DCTP + Uridine => DCDP + UMP + H+  (cytosol)
   Genes: DNMBOK_04573

22. UTP uridine 5'-phosphotransferase
   Uridine + UTP => UDP + UMP + H+  (cytosol)
   Genes: DNMBOK_04573

23. Uridine kinase (ATP:Uridine)
   ATP + Uridine => ADP + UMP + H+  (cytosol)
   Genes: DNMBOK_04573

24. Uridine kinase (GTP:Uridine)
   GTP + Uridine => GDP + UMP + H+  (cytosol)
   Genes: DNMBOK_04573

25. Uridine kinase (ITP:Uridine)
   ITP + Uridine => IDP + UMP + H+  (cytosol)
   Genes: DNMBOK_04573

Genes: DNMBOK_05061, DNMBOK_04573, DNMBOK_00061, DNMBOK_00461, DNMBOK_02048, DNMBOK_01004, DNMBOK_01256, DNMBOK_00516, DNMBOK_01052, DNMBOK_02641, DNMBOK_02073, DNMBOK_00123